Primary bile acid biosynthesis in Lacticaseibacillus rhamnosus
Subsystem of Lactobacillus rhamnosus strain Lrh19 (Tjmoutinho/Lactobacillus), a genome-scale metabolic model of Lacticaseibacillus rhamnosus. It holds 6 reactions and 2 genes.
The model file names no subsystems; reactions are grouped by the subsystem or pathway that their identifiers have in BiGG, VMH, KEGG or MetaCyc, so a group may be only a fragment of its pathway.

1. chenodeoxycholoyltaurine amidohydrolase, EC 3.5.1.24, 3.5.1.74
   H2O + Taurochenodeoxycholate <=> Taurine + Chenodiol  (cytosol)
   Genes: 47715_._146_._peg_._1221

2. Taurocholate amidohydrolase, EC 3.5.1.24
   H2O + Taurocholate <=> Taurine + Cholate  (cytosol)
   Genes: 47715_._146_._peg_._1221

3. Glycocholate amidohydrolase, EC 3.5.1.24
   H2O + Glycocholate <=> Glycine + Cholate  (cytosol)
   Genes: 47715_._146_._peg_._1221

4. Glycochenodeoxycholate amidohydrolase, EC 3.5.1.24
   H2O + Glycochenodeoxycholate <=> Glycine + Chenodiol  (cytosol)
   Genes: 47715_._146_._peg_._1221

5. 3alpha,7alpha,12alpha-trihydroxy-5beta-cholanoyl-CoA:propanoyl-CoA C-acyltransferase, EC 2.3.1.176
   Propionyl-CoA + Choloyl-CoA <=> CoA + 3alpha,7alpha,12alpha-Trihydroxy-5beta-24-oxocholestanoyl-CoA  (cytosol)
   Genes: 47715_._146_._peg_._286

6. Propanoyl-CoA:acetyl-CoA C-acyltransferase, EC 2.3.1.176
   Propionyl-CoA + Chenodeoxycholoyl-CoA <=> CoA + 3alpha,7alpha-Dihydroxy-5beta-24-oxocholestanoyl-CoA  (cytosol)
   Genes: 47715_._146_._peg_._286